# Polycomb repressive complex - Oryza sativa japonica (Japanese rice) (RAPDB)
KEGG pathway dosa03083
Organism: Oryza sativa japonica (Japanese rice) (RAPDB) (Eukaryotes > Plants > Monocots > Grass family)
Projected from a reference pathway through KEGG orthologs, so not all of it need apply to this organism.
Class: Genetic Information Processing > Chromosome

[Genes]
  Os03g0307800: SET domain-containing protein [K11430; EC 2.1.1.356]
  Os06g0275500: Similar to Polycomb protein EZ1 (Enhancer of zeste protein 1) [K11430; EC 2.1.1.356]
  Os08g0137100: Similar to Fertilization-independent endosperm protein 2 (Fragment) [K11462]
  The start codon is not identified. (Os09g0306800): Zinc finger, C2H2-type domain containing protein [K11463]
  Os01g0710000: Similar to WD-repeat protein RBAP1 [K10752]
  Os03g0640100: Similar to WD-40 repeat protein MSI1 [K10752]
  Os09g0540600: Similar to WD-40 repeat protein MSI1 [K10752]
  Os08g0559300: Similar to Gibberellin action negative regulator SPY [K09667; EC 2.4.1.255]
  Os01g0796700: Zinc finger, RING-type domain containing protein [K10695; EC 2.3.2.27]
  Os05g0497650: Conserved hypothetical protein [K10695; EC 2.3.2.27]
  Os01g0658400: Ubiquitin-conjugating enzyme OsUBC5a [K06689; EC 2.3.2.23]
  [EC:2.3.2.23]
  Os01g0819400: Similar to Ubiquitin-conjugating enzyme (EC 6.3.2.19) (Ubiquitin carrier protein) [K06689; EC 2.3.2.23]
  Os02g0120600: Similar to Ubiquitin-conjugating enzyme E2-17 kDa 9 (EC 6.3.2.19) (Ubiquitin- protein ligase 9) (Ubiquitin carrier protein 9) (UBCAT4B) [K06689; EC 2.3.2.23]
  Os02g0261100: Ubiquitin-conjugating enzyme OsUBC5b [K06689; EC 2.3.2.23]
  Os04g0667800: Ubiquitin-conjugating enzyme (EC 6.3.2.19) (Ubiquitin carrier protein) [K06689; EC 2.3.2.23]
  Os09g0293400: Similar to Ubiquitin-conjugating enzyme (EC 6.3.2.19) (Ubiquitin carrier protein) [K06689; EC 2.3.2.23]
  Os08g0527400: Peptidase C19, ubiquitin carboxyl-terminal hydrolase 2 family protein [K11844; EC 3.4.19.12]
  Os08g0527900: Peptidase C19, ubiquitin carboxyl-terminal hydrolase 2 family protein [K11844; EC 3.4.19.12]
  Os08g0528000: Peptidase C19, ubiquitin carboxyl-terminal hydrolase 2 family protein [K11844; EC 3.4.19.12]
  Os08g0528100: Peptidase C19, ubiquitin carboxyl-terminal hydrolase 2 family protein [K11844; EC 3.4.19.12]
  Os09g0505100: Peptidase C19, ubiquitin carboxyl-terminal hydrolase 2 family protein [K11844; EC 3.4.19.12]
  Os02g0101600: SKP1 component family protein [K03094]
  Os06g0113800: Similar to Kinetechore (Skp1p-like) protein-like [K03094]
  Os07g0409500: SKP1 component family protein [K03094]
  Os07g0625400: SKP1 component family protein [K03094]
  Os07g0625500: Similar to Fimbriata-associated protein (Fragment) [K03094]
  Os08g0375700: SKP1 component family protein [K03094]
  Os09g0272900: Similar to Skp1 (Fragment) [K03094]
  Os09g0273800: Similar to Fimbriata-associated protein (Fragment) [K03094]
  Os09g0275200: Similar to Fimbriata-associated protein (Fragment) [K03094]
  Os09g0322800: Disease resistance protein family protein [K03094]
  Os10g0361800: Hypothetical protein [K03094]
  Os10g0438100: Similar to Fimbriata-associated protein (Fragment) [K03094]
  Os11g0456300: Similar to Fimbriata-associated protein (Fragment) [K03094]
  Os07g0495100: Similar to Possible protein kinase CK2 regulatory subunit (Fragment) [K03115]
  Os10g0564900: Similar to Protein kinase CK2 regulatory subunit CK2B2 [K03115]
  The start codon is not identified. (Os02g0524600): WD40-like domain containing protein [K11805]
  Os02g0682500: Similar to TRANSPARENT TESTA GLABRA 1 protein (TTG1 protein) [K11805]
  Os04g0466700: Armadillo-like helical domain containing protein [K14827]
  Os01g0246100: Protein of unknown function DUF902, CREBbp domain containing protein [K04498; EC 2.3.1.48]
  Os01g0678700: DP protein [K04683]
  Os03g0152100: E2F dimerization factor [K04683]
  Os10g0440100: DP TF [K04683]
  Os03g0725400: Similar to WD-repeat protein 5 (BMP2-induced 3-kb gene protein) (WD-repeat protein BIG-3) [K14963]
  Os07g0572000: WD40-like domain containing protein [K14963]
  Os02g0214900: Similar to Histone deacetylase [K06067; EC 3.5.1.98]
  Os02g0215200: Similar to Histone deacetylase (Fragment) [K06067; EC 3.5.1.98]
  Os04g0409600: Similar to Histone deacetylase [K06067; EC 3.5.1.98]
  Os06g0583400: Similar to Histone deacetylase (Fragment) [K06067; EC 3.5.1.98]
  Os08g0344100: Similar to Histone deacetylase [K06067; EC 3.5.1.98]
  Os11g0200000: Histone deacetylase family protein [K06067; EC 3.5.1.98]
